AGORA2 Lactobacillus reuteri ERR2221127: Purine catabolism
Organism: Lactobacillus reuteri ERR2221127
9 reactions and 11 genes.
Reactions are grouped by the subsystem they have in other AGORA2 strains.

- 5-amino-1-(5-phospho-D-ribosyl)imidazole-4-carboxylate + H+ => 5-amino-1-(5-phospho-D-ribosyl)imidazole + CO2 in the cytoplasm. 5aizc decarboxylase (EC 4.1.1.21), encoded by ((ERR2221127.contigs.RAST.CDS.1615 or ERR2221127.contigs.RAST.CDS.641) and ERR2221127.contigs.RAST.CDS.640) or ERR2221127.contigs.RAST.CDS.641 or ERR2221127.contigs.RAST.CDS.1615 or ERR2221127.contigs.RAST.CDS.640.
- Adenosine + H2O => Adenine + D-ribose in the cytoplasm. adenosine hydrolase (EC 3.2.2.8), encoded by ERR2221127.contigs.RAST.CDS.430 or ERR2221127.contigs.RAST.CDS.237 or ERR2221127.contigs.RAST.CDS.1287.
- 2-deoxyadenosine + phosphate <=> 2-Deoxy-D-ribose 1-phosphate + Adenine in the cytoplasm. Purine-Nucleoside Phosphorylase (Deoxyadenosine) (EC 2.4.2.1), encoded by ERR2221127.contigs.RAST.CDS.91.
- Deoxyguanosine + phosphate <=> 2-Deoxy-D-ribose 1-phosphate + Guanine in the cytoplasm. Purine-Nucleoside Phosphorylase (Deoxyguanosine) (EC 2.4.2.1, 2.4.2.4), encoded by ERR2221127.contigs.RAST.CDS.91.
- Deoxyinosine + phosphate <=> 2-Deoxy-D-ribose 1-phosphate + Hypoxanthine in the cytoplasm. Purine-Nucleoside Phosphorylase (Deoxyinosine) (EC 2.4.2.1, 2.4.2.4), encoded by ERR2221127.contigs.RAST.CDS.91.
- Inosine + phosphate <=> Hypoxanthine + alpha-D-Ribose 1-phosphate in the cytoplasm. Purine-Nucleoside Phosphorylase (Inosine) (EC 2.4.2.1, 2.4.2.15), encoded by ERR2221127.contigs.RAST.CDS.91.
- Guanosine + phosphate <=> Guanine + alpha-D-Ribose 1-phosphate in the cytoplasm. Purine-Nucleoside Phosphorylase (Guanosine) (EC 2.4.2.1, 2.4.2.15), encoded by ERR2221127.contigs.RAST.CDS.91.
- H2O + IMP => Inosine + phosphate in the cytoplasm. 5-Nucleotidase (IMP) (EC 3.1.3.5, 3.1.3.99), encoded by ERR2221127.contigs.RAST.CDS.614.
- 5-Phospho-alpha-D-ribose 1-diphosphate + Xanthine => Diphosphate + Xanthosine 5-phosphate in the cytoplasm. xanthine phosphoribosyltransferase (EC 2.4.2.22, 2.4.2.8), encoded by ERR2221127.contigs.RAST.CDS.485 or ERR2221127.contigs.RAST.CDS.1854 or ERR2221127.contigs.RAST.CDS.1616.

Genes: ERR2221127.contigs.RAST.CDS.1615, ERR2221127.contigs.RAST.CDS.641, ERR2221127.contigs.RAST.CDS.640, ERR2221127.contigs.RAST.CDS.430, ERR2221127.contigs.RAST.CDS.237, ERR2221127.contigs.RAST.CDS.1287, ERR2221127.contigs.RAST.CDS.614, ERR2221127.contigs.RAST.CDS.91, ERR2221127.contigs.RAST.CDS.485, ERR2221127.contigs.RAST.CDS.1854, ERR2221127.contigs.RAST.CDS.1616